3beta-hydroxysesquiterpene lactone biosynthesis in an organism or community that the file does not name
Subsystem of Generated from BioCyc Pathway/Genome Database (bernardnguyen/RetSynth), a genome-scale metabolic model of an organism or community that the file does not name. It holds 3 reactions and 2 genes.

1. RXN-15531, EC 1.14.13.-
   (+)-costunolide + NADPH + oxygen + H+ -> parthenolide + NADP+ + H2O  (CCO-CYTOSOL)
   Genes: G-27142

2. parthenolide 3-hydroxylase (RXN-15532), EC 1.14.13.-
   parthenolide + NADPH + oxygen + H+ -> 3beta-hydroxyparthenolide + NADP+ + H2O  (CCO-CYTOSOL)
   Genes: G-27143

3. costunolide 3-hydroxylase (RXN-15533), EC 1.14.13.-
   (+)-costunolide + NADPH + oxygen + H+ -> 3beta-hydroxycostunolide + NADP+ + H2O  (CCO-CYTOSOL)
   Genes: G-27143